One subsystem of AGORA2 Helicobacter pylori GAMchJs136i, a genome-scale metabolic model of Helicobacter pylori GAMchJs136i, version 2.01: 12 reactions and 16 genes.
Reactions are grouped by the subsystem they have in other AGORA2 strains.

reaction | equation | compartment | EC | gene rule | PMID
Lysine biosynthesis AAA pathway 2/AcetylCoA to Lysine | N2-Acetyl-L-aminoadipyl-delta-phosphate + Nicotinamide adenine dinucleotide phosphate - reduced => N2-Acetyl-L-aminoadipate semialdehyde + Nicotinamide adenine dinucleotide phosphate + hydrogenphosphate | cytoplasm | - | WP_001980511.1 or HMPREF1436_RS10335 | -
N2-(D-1-carboxylethyl)-L-lysine:NADP+ oxidoreductase (L-lysine-forming) | Water + Lysopine + Nicotinamide adenine dinucleotide phosphate <=> proton + L-lysine + Nicotinamide adenine dinucleotide phosphate - reduced + Pyruvate | cytoplasm | - | WP_000404499.1 or HMPREF1436_RS09400 | -
lysine decarboxylase | proton + L-lysine => 1,5-Diaminopentane + Carbon dioxide | cytoplasm | 4.1.1.18 | HMPREF1436_RS08345 or WP_001158543.1 | -
4-hydroxy-tetrahydrodipicolinate synthase | L-Aspartate 4-semialdehyde + Pyruvate <=> 4-hydroxy-tetrahydrodipicolinate + Water + proton | cytoplasm | - | 1159064.3.342.peg | -
4-hydroxy-tetrahydrodipicolinate reductase | 4-hydroxy-tetrahydrodipicolinate + proton + Nicotinamide adenine dinucleotide - reduced <=> Water + Nicotinamide adenine dinucleotide + 2,3,4,5-Tetrahydrodipicolinate | cytoplasm | - | 1159064.3.1295.peg | -
tetrahydrodipicolinate succinylase | Water + Succinyl-CoA + 2,3,4,5-Tetrahydrodipicolinate => Coenzyme A + N-Succinyl-2-L-amino-6-oxoheptanedioate | cytoplasm | 2.3.1.117 | 1159064.3.1179.peg | -
succinyldiaminopimelate transaminase | 2-Oxoglutarate + N-Succinyl-LL-2,6-diaminoheptanedioate <=> L-glutamate + N-Succinyl-2-L-amino-6-oxoheptanedioate | cytoplasm | 2.6.1.17 | 1159064.3.1177_9.peg | -
N6-(L-1,3-Dicarboxypropyl)-L-lysine:NAD+ oxidoreductase | Water + Nicotinamide adenine dinucleotide + L-saccharopinate(1-) <=> L-allysine + L-glutamate + proton + Nicotinamide adenine dinucleotide - reduced | cytoplasm | - | WP_001966396.1 | -
N-acetyl-L,L-diaminopimelate deacetylase | Water + N6-Acetyl-LL-2,6-diaminoheptanedioate <=> LL-2,6-Diaminoheptanedioate + Acetate | cytoplasm | 3.5.1.47 | 1159064.3.1351_17.peg | -
diaminopimelate epimerase | LL-2,6-Diaminoheptanedioate <=> meso-2,6-Diaminoheptanedioate | cytoplasm | 5.1.1.7 | WP_001979455.1 or HMPREF1436_RS06475 | -
diaminopimelate decarboxylase | meso-2,6-Diaminoheptanedioate + proton => Carbon dioxide + L-lysine | cytoplasm | 4.1.1.20 | 1159064.3.346_21.peg | -
succinyl-diaminopimelate desuccinylase | Water + N-Succinyl-LL-2,6-diaminoheptanedioate => LL-2,6-Diaminoheptanedioate + Succinate | cytoplasm | 3.5.1.18 | 1159064.3.683.peg | -

Genes: 1159064.3.1295.peg, 1159064.3.342.peg, WP_001980511.1, HMPREF1436_RS10335, WP_000404499.1, HMPREF1436_RS09400, 1159064.3.1351_17.peg, 1159064.3.346_21.peg, WP_001979455.1, HMPREF1436_RS06475, HMPREF1436_RS08345, WP_001158543.1, WP_001966396.1, 1159064.3.683.peg, 1159064.3.1177_9.peg, 1159064.3.1179.peg

Subsystem: Lysine metabolism